EMBL GEMs Kluyvera cryocrescens NBRC 102467: Inorganic Ion Transport and Metabolism
Organism: Kluyvera cryocrescens NBRC 102467
71 reactions and 71 genes.
The model file names no subsystems; reactions are grouped by the subsystem or pathway that their identifiers have in BiGG, VMH, KEGG or MetaCyc, so a group may be only a fragment of its pathway.

reaction | equation | compartment | EC | gene rule | PMID
ASR: Arsenate reductase | Arsenate + 2 Reduced glutathione → Arsenite + Oxidized glutathione + H2O | cytosol | 1.20.4.1 | arsC [WP_061282941_1] | -
CA2t3pp: Calcium (Ca+2) transport out via proton antiport (periplasm) | Calcium [cytosol] + H+ [periplasm] → H+ [cytosol] + Calcium [periplasm] | several | - | chaA [WP_061281330_1] | -
CAt6pp: Calcium / sodium antiporter (1:1) | Calcium [cytosol] + Sodium [periplasm] ⇌ Sodium [cytosol] + Calcium [periplasm] | several | - | KCR01S_RS07300 [WP_061281633_1] | -
CLt3_2pp: Chloride transport out via proton antiport (2:1) (periplasm) | H+ [cytosol] + 2 Chloride [periplasm] → 2 Chloride [cytosol] + H+ [periplasm] | several | - | clcA [WP_061282396_1] or KCR01S_RS13900 [WP_061283306_1] or clcB [WP_061283667_1] | -
CU1Opp: Cuprous Oxidase (Cu+1) | 4 Cu+ + 4 H+ + O2 → 4 Cu2+ + 2 H2O | periplasm | 1.16.3 | cueO [WP_061282347_1] | -
CU2tpp: Copper transport in via permease (no H+) | Cu2+ [periplasm] → Cu2+ [cytosol] | several | - | zupT [WP_061284378_1] | -
CU2abcpp: Copper (Cu+2) ABC transporter (periplasm) | ATP [cytosol] + Cu2+ [cytosol] + H2O [cytosol] → ADP [cytosol] + H+ [cytosol] + Phosphate [cytosol] + Cu2+ [periplasm] | several | 3.6.3.4 | zntA [WP_061282602_1] | -
CYANSTpp: Cyanide sulfurtransferase (periplasmic) | Hydrogen cyanide + Thiosulfate → H+ + Sulfite + Thiocyanate | periplasm | 2.8.1.1 | pspE [WP_061279556_1] or KCR01S_RS20370 [WP_061284863_1] | -
ENTERES: Enterochelin Esterase | Enterochelin + 3 H2O → 3 2,3-dihydroxybenzoylserine + 3 H+ | cytosol | 3.1.1 | fes [WP_061281893_1] | -
FDMO: FMNH2-dependent monooxygenase | Reduced FMN + Isethionic acid + O2 → FMN + Glycolaldehyde + H+ + H2O + Sulfite | cytosol | 1.14.14.5 | ssuD [WP_061285049_1] | -
FDMO2: FMNH2-dependent monooxygenase (methanesulfonate) | Reduced FMN + Methanesulfonate + O2 → Formaldehyde + FMN + H+ + H2O + Sulfite | cytosol | 1.14.14.5 | ssuD [WP_061285049_1] | -
FDMO3: FMNH2-dependent monooxygenase (ethanesulfonate) | Ethanesulfonate + Reduced FMN + O2 → Acetaldehyde + FMN + H+ + H2O + Sulfite | cytosol | - | ssuD [WP_061285049_1] | -
FDMO4: FMNH2-dependent monooxygenase (butanesulfonate) | Butanesulfonate + Reduced FMN + O2 → Butanal + FMN + H+ + H2O + Sulfite | cytosol | 1.14.14.5 | ssuD [WP_061285049_1] | -
FDMO6: FMNH2-dependent monooxygenase (sulfoacetate) | Reduced FMN + O2 + Sulfoacetate → FMN + Glyoxylate + H+ + H2O + Sulfite | cytosol | - | ssuD [WP_061285049_1] | -
FE3DHBZSabcpp: Ferric 2,3-dihydroxybenzoylserine transport via ABC system (periplasm) | ATP [cytosol] + H2O [cytosol] + Ferric 2,3-dihydroxybenzoylserine [periplasm] → ADP [cytosol] + Ferric 2,3-dihydroxybenzoylserine [cytosol] + H+ [cytosol] + Phosphate [cytosol] | several | - | fepB [WP_061281879_1] and fepD [WP_061281881_1] and fepG [WP_061281884_1] and fepC [WP_061281887_1] | -
FE3DHBZR: Release of Fe(III) from ferric 2,3-dihydroxybenzoylserine | Ferric 2,3-dihydroxybenzoylserine → 2,3-dihydroxybenzoylserine + Fe3+ | cytosol | - | - | -
FEENTERabcpp: Fe-enterobactin transport via ABC system (periplasm) | ATP [cytosol] + H2O [cytosol] + Fe-enterobactin [periplasm] → ADP [cytosol] + Fe-enterobactin [cytosol] + H+ [cytosol] + Phosphate [cytosol] | several | 3.6.3.34 | fepB [WP_061281879_1] and fepD [WP_061281881_1] and fepG [WP_061281884_1] and fepC [WP_061281887_1] | -
ENTERES2: Enterochelin Esterase (Fe containing) | Fe-enterobactin + 3 H2O → 3 2,3-dihydroxybenzoylserine + Fe3+ + 3 H+ | cytosol | - | fes [WP_061281893_1] | -
FEENTERtex: Enterochelin transport (secretion periplasm) | Enterochelin [periplasm] + H+ [periplasm] → H+ [cytosol] + Enterochelin [extracellular space] | several | - | pstS [WP_061280364_1] or tolC [WP_061284391_1] | -
FEOXAMabcpp: Ferroxamine transport via ABC system (periplasm) | ATP [cytosol] + H2O [cytosol] + Ferroxamine [periplasm] → ADP [cytosol] + Ferroxamine [cytosol] + H+ [cytosol] + Phosphate [cytosol] | several | - | fhuC [WP_061282377_1] and WP_061282379.1 and fhuB [WP_061282381_1] | -
FEOXAMR1: Ferroxamine reductase | FADH2 + 2 Ferroxamine → FAD + 2 Fe2+ + 2 Ferroxamine minus Fe(3) + 2 H+ | cytosol | - | fhuF [WP_061283059_1] | -
FE2t3pp: Iron (Fe+2) transport out via proton antiport (periplasm) | Fe2+ [cytosol] + H+ [periplasm] → H+ [cytosol] + Fe2+ [periplasm] | several | - | fieF [WP_061284409_1] | -
FE2abcpp: Iron (II) transport via ABC system (periplasm) | ATP [cytosol] + H2O [cytosol] + Fe2+ [periplasm] → ADP [cytosol] + Fe2+ [cytosol] + H+ [cytosol] + Phosphate [cytosol] | several | - | acrR [WP_061282044_1] or feoB [WP_061282563_1] | -
FE2t2pp: Iron (II) transport in via proton symport (periplasm) | Fe2+ [periplasm] + H+ [periplasm] → Fe2+ [cytosol] + H+ [cytosol] | several | - | KCR01S_RS21405 [WP_061284996_1] | -
FE2tpp: Iron (+2) transport in via permease (no H+) | Fe2+ [periplasm] → Fe2+ [cytosol] | several | - | zupT [WP_061284378_1] | -
FEROpp: Ferroxidase | 4 Fe2+ + 4 H+ + O2 → 4 Fe3+ + 2 H2O | periplasm | 1.16.3.1 | cueO [WP_061282347_1] | -
FEOXAMUtpp: Ferroxamine (minus Fe3) secretion (to periplasm) | Ferroxamine minus Fe(3) [cytosol] + H+ [periplasm] → H+ [cytosol] + Ferroxamine minus Fe(3) [periplasm] | several | - | - | -
FEOXAMUtex: Ferroxamine (minus Fe3) secretion (to extracellular) | Ferroxamine minus Fe(3) [periplasm] + H+ [periplasm] → H+ [cytosol] + Ferroxamine minus Fe(3) [extracellular space] | several | - | - | -
FEOXAMR2: Ferroxamine reductase | 2 Ferroxamine + Reduced FMN → 2 Fe2+ + 2 Ferroxamine minus Fe(3) + FMN + 2 H+ | cytosol | - | fhuF [WP_061283059_1] | -
FEOXAMR3: Ferroxamine reductase | 2 Ferroxamine + Reduced riboflavin → 2 Fe2+ + 2 Ferroxamine minus Fe(3) + 2 H+ + Riboflavin | cytosol | - | fhuF [WP_061283059_1] | -
HG2abcpp: Mercury (Hg+2) ABC transporter (periplasm) | ATP [cytosol] + H2O [cytosol] + Hg2+ [cytosol] → ADP [cytosol] + H+ [cytosol] + Phosphate [cytosol] + Hg2+ [periplasm] | several | - | zntA [WP_061282602_1] | -
HG2t3pp: Mercury (Hg+2) transport out via proton antiport (periplasm) | Hg2+ [cytosol] + H+ [periplasm] → H+ [cytosol] + Hg2+ [periplasm] | several | - | fieF [WP_061284409_1] | -
MG2tpp: Magnesium (+2) transport in via diffusion | Magnesium [periplasm] → Magnesium [cytosol] | several | - | corA [WP_061283874_1] | -
MG2uabcpp: Magnesium (Mg+2) ABC transporter (ubtake, periplasm) | ATP [cytosol] + H2O [cytosol] + Magnesium [periplasm] → ADP [cytosol] + H+ [cytosol] + Magnesium [cytosol] + Phosphate [cytosol] | several | 3.6.3.2 | mgtE [WP_061279444_1] or mgtA [WP_061284877_1] | -
MOBDabcpp: Molybdate transport via ABC system (periplasm) | ATP [cytosol] + H2O [cytosol] + Molybdate [periplasm] → ADP [cytosol] + H+ [cytosol] + Molybdate [cytosol] + Phosphate [cytosol] | several | 3.6.3.29 | (modA [WP_061282667_1] and modB [WP_061282668_1] and modC [WP_061282669_1]) or (cysT [WP_052282352_1] and cysW [WP_052282353_1] and sbp [WP_061280771_1] and cysA [WP_061282965_1]) or (cysT [WP_052282352_1] and cysW [WP_052282353_1] and KCR01S_RS12005 [WP_061282964_1] and cysA [WP_061282965_1]) | -
N2Otpp: Nitrious oxide transport (diffusion) | Nitrous oxide [periplasm] ⇌ Nitrous oxide [cytosol] | several | - | none (spontaneous) | -
NAt3_1p5pp: Sodium proton antiporter (H:NA is 1.5) (periplasm) | 2 Sodium [cytosol] + 3 H+ [periplasm] → 3 H+ [cytosol] + 2 Sodium [periplasm] | several | - | nhaB [WP_061281119_1] | -
NAt3_2pp: Sodium proton antiporter (H:NA is 2) (periplasm) | Sodium [cytosol] + 2 H+ [periplasm] → 2 H+ [cytosol] + Sodium [periplasm] | several | - | nhaA [WP_061283002_1] | -
NAt3pp: Sodium transport out via proton antiport (cytoplasm to periplasm) | Sodium [cytosol] + H+ [periplasm] → H+ [cytosol] + Sodium [periplasm] | several | - | KCR01S_RS06175 [WP_061281139_1] or chaA [WP_061281330_1] or KCR01S_RS10995 [WP_061282790_1] or KCR01S_RS19990 [WP_061284768_1] | -
NH4tpp: Ammonia reversible transport (periplasm) | Ammonium [periplasm] ⇌ Ammonium [cytosol] | several | - | amtB [WP_061282178_1] (can also be spontaneous) | -
NOtpp: NO transport (diffusion) | Nitric oxide [periplasm] ⇌ Nitric oxide [cytosol] | several | - | none (spontaneous) | -
O2tpp: O2 transport via diffusion (periplasm) | O2 [periplasm] ⇌ O2 [cytosol] | several | - | none (spontaneous) | -
PIt2rpp: Phosphate reversible transport via symport (periplasm) | H+ [periplasm] + Phosphate [periplasm] ⇌ H+ [cytosol] + Phosphate [cytosol] | several | - | pitA [WP_061282618_1] | -
PIuabcpp: Phosphate transport via ABC system (uptake, periplasm) | ATP [cytosol] + H2O [cytosol] + Phosphate [periplasm] → ADP [cytosol] + H+ [cytosol] + 2 Phosphate [cytosol] | several | 3.6.3.27 | pstB [WP_035893601_1] and pstS [WP_061280364_1] and pstC [WP_061280367_1] and pstA [WP_061280371_1] | -
SALCHS4FEabcpp: Salmochelin S4 Fe III transport via ABC system periplasm | ATP [cytosol] + H2O [cytosol] + Salmochelin-S4-Fe-III [periplasm] → ADP [cytosol] + H+ [cytosol] + Phosphate [cytosol] + Salmochelin-S4-Fe-III [cytosol] | several | - | fepB [WP_061281879_1] and fepD [WP_061281881_1] and fepG [WP_061281884_1] and fepC [WP_061281887_1] | -
SALCHS4FER3: Salmochelin S4 Fe III reduction Fe III unloading | Reduced riboflavin + 2 Salmochelin-S4-Fe-III → 2 Fe2+ + 2 H+ + Riboflavin + 2 Salmochelin-S4 | cytosol | - | - | -
SALCHS4tex: Salmochelin S4 transport secretion periplasm | H+ [periplasm] + Salmochelin-S4 [periplasm] → H+ [cytosol] + Salmochelin-S4 [extracellular space] | several | - | - | -
SO4t2pp: Sulfate transport in via proton symport (periplasm to cytoplasm) | H+ [periplasm] + Sulfate [periplasm] → H+ [cytosol] + Sulfate [cytosol] | several | - | dauA [WP_061281291_1] | -
SULabcpp: Sulfate transport via ABC system (periplasm) | ATP [cytosol] + H2O [cytosol] + Sulfate [periplasm] → ADP [cytosol] + H+ [cytosol] + Phosphate [cytosol] + Sulfate [cytosol] | several | 3.6.3.25 | (modA [WP_061282667_1] and modB [WP_061282668_1] and modC [WP_061282669_1]) or (cysT [WP_052282352_1] and cysW [WP_052282353_1] and sbp [WP_061280771_1] and cysA [WP_061282965_1]) or (cysT [WP_052282352_1] and cysW [WP_052282353_1] and KCR01S_RS12005 [WP_061282964_1] and cysA [WP_061282965_1]) | -
TSULabcpp: Thiosulfate transport via ABC system (periplasm) | ATP [cytosol] + H2O [cytosol] + Thiosulfate [periplasm] → ADP [cytosol] + H+ [cytosol] + Phosphate [cytosol] + Thiosulfate [cytosol] | several | 3.6.3.25 | (cysT [WP_052282352_1] and cysW [WP_052282353_1] and sbp [WP_061280771_1] and cysA [WP_061282965_1]) or (cysT [WP_052282352_1] and cysW [WP_052282353_1] and KCR01S_RS12005 [WP_061282964_1] and cysA [WP_061282965_1]) | -
CD2abcpp: Cadmium (Cd+2) ABC transporter (periplasm) | ATP [cytosol] + Cadmium [cytosol] + H2O [cytosol] → ADP [cytosol] + H+ [cytosol] + Phosphate [cytosol] + Cadmium [periplasm] | several | 3.6.3.46 | zntA [WP_061282602_1] | -
CD2tpp: Cadmium (+2) transport in via permease (no H+) | Cadmium [periplasm] → Cadmium [cytosol] | several | - | zupT [WP_061284378_1] | -
CD2t3pp: Cadmium (Cd+2) transport out via proton antiport (periplasm) | Cadmium [cytosol] + H+ [periplasm] → H+ [cytosol] + Cadmium [periplasm] | several | - | zitB [WP_061282659_1] or fieF [WP_061284409_1] | -
COBALT2abcpp: Cobalt (Co+2) ABC transporter (periplasm) | ATP [cytosol] + Co2+ [cytosol] + H2O [cytosol] → ADP [cytosol] + H+ [cytosol] + Phosphate [cytosol] + Co2+ [periplasm] | several | - | zntA [WP_061282602_1] | -
COBALT2tpp: Cobalt transport in via permease (no H+) | Co2+ [periplasm] → Co2+ [cytosol] | several | - | corA [WP_061283874_1] or zupT [WP_061284378_1] | -
COBALT2t3pp: Cobalt (Co+2) transport out via proton antiport (periplasm) | Co2+ [cytosol] + H+ [periplasm] → H+ [cytosol] + Co2+ [periplasm] | several | - | zitB [WP_061282659_1] or fieF [WP_061284409_1] | -
Kabcpp: Potassium ABC transporter (periplasm) | ATP [cytosol] + H2O [cytosol] + Potassium [periplasm] → ADP [cytosol] + H+ [cytosol] + Potassium [cytosol] + Phosphate [cytosol] | several | 3.6.3.12 | kdpA [WP_061283425_1] and kdpB [WP_061283426_1] and kdpC [WP_061283427_1] | -
Kt3pp: Potassium transport out via proton antiport (periplasm) | Potassium [cytosol] + H+ [periplasm] → H+ [cytosol] + Potassium [periplasm] | several | - | ybaL [WP_052283810_1] or chaA [WP_061281330_1] or kefC [WP_061282210_1] or kefB [WP_061282485_1] or KCR01S_RS10995 [WP_061282790_1] or KCR01S_RS19990 [WP_061284768_1] | -
Kt2pp: Potassium transport in via proton symport (periplasm) | H+ [periplasm] + Potassium [periplasm] → H+ [cytosol] + Potassium [cytosol] | several | - | KCR01S_RS06675 [WP_061281393_1] or kup [WP_061284944_1] or (sapD [WP_061279499_1] and trkA [WP_061285031_1]) or (trkH [WP_052283979_1] and sapD [WP_061279499_1] and trkA [WP_061285031_1]) | -
MN2t3pp: Manganese (Mn+2) transport out via proton antiport (periplasm) | Mn2+ [cytosol] + H+ [periplasm] → H+ [cytosol] + Mn2+ [periplasm] | several | - | zitB [WP_061282659_1] or fieF [WP_061284409_1] | -
MN2tpp: Manganese transport in via permease (no H+) | Mn2+ [periplasm] → Mn2+ [cytosol] | several | - | zupT [WP_061284378_1] | -
NI2abcpp: Nickle (Ni+2) ABC transporter (periplasm) | ATP [cytosol] + H2O [cytosol] + Nickel [cytosol] → ADP [cytosol] + H+ [cytosol] + Phosphate [cytosol] + Nickel [periplasm] | several | 3.6.3.24 | zntA [WP_061282602_1] | -
NI2tpp: Nickel (+2) transport in via permease (no H+) | Nickel [periplasm] → Nickel [cytosol] | several | - | corA [WP_061283874_1] | -
NI2t3pp: Nickle (Ni+2) transport out via proton antiport (periplasm) | Nickel [cytosol] + H+ [periplasm] → H+ [cytosol] + Nickel [periplasm] | several | - | zitB [WP_061282659_1] or fieF [WP_061284409_1] | -
NI2uabcpp: Nickel transport via ABC system (uptake, periplasm) | ATP [cytosol] + H2O [cytosol] + Nickel [periplasm] → ADP [cytosol] + H+ [cytosol] + Nickel [cytosol] + Phosphate [cytosol] | several | 3.6.3.24 | mgtA [WP_061284877_1] or (nikE [WP_061279628_1] and nikD [WP_061279629_1] and nikC [WP_061279630_1] and nikB [WP_061279631_1] and WP_061279632.1) | -
NO2t2rpp: Nitrite transport in via proton symport, reversible (periplasm) | H+ [periplasm] + Nitrite [periplasm] ⇌ H+ [cytosol] + Nitrite [cytosol] | several | - | KCR01S_RS06565 [WP_061281353_1] | -
NO3t7pp: Nitrate transport in via nitrite antiport (periplasm) | Nitrite [cytosol] + Nitrate [periplasm] → Nitrate [cytosol] + Nitrite [periplasm] | several | - | KCR01S_RS03305 [WP_061279733_1] or KCR01S_RS06565 [WP_061281353_1] | -
ZN2abcpp: Zinc (Zn+2) ABC transporter, efflux (periplasm) | ATP [cytosol] + H2O [cytosol] + Zinc [cytosol] → ADP [cytosol] + H+ [cytosol] + Phosphate [cytosol] + Zinc [periplasm] | several | 3.6.3.5 | zntA [WP_061282602_1] | -
ZN2tpp: Zinc transport in via permease (no H+) | Zinc [periplasm] → Zinc [cytosol] | several | - | zupT [WP_061284378_1] | -
ZN2t3pp: Zinc (Zn+2) transport out via proton antiport (periplasm) | Zinc [cytosol] + H+ [periplasm] → H+ [cytosol] + Zinc [periplasm] | several | - | zitB [WP_061282659_1] or fieF [WP_061284409_1] | -
ZNabcpp: Zinc (Zn+2) transport via ABC system (periplasm) | ATP [cytosol] + H2O [cytosol] + Zinc [periplasm] → ADP [cytosol] + H+ [cytosol] + Phosphate [cytosol] + Zinc [cytosol] | several | 3.6.3.5 | znuA [WP_061284681_1] and znuC [WP_061284682_1] and znuB [WP_061284683_1] | -